Cofactor and Prosthetic Group Biosynthesis in Achromobacter xylosoxidans (part 1 of 2)
Subsystem of Achromobacter xylosoxidans GCA_032703345.1 (cristalzucsd/Achromobacter_xylosoxidans), a genome-scale metabolic model of Achromobacter xylosoxidans. It holds 190 reactions and 155 genes.
The model file names no subsystems; reactions are grouped by the subsystem or pathway that their identifiers have in BiGG, VMH, KEGG or MetaCyc, so a group may be only a fragment of its pathway.

- D-Ribulose 5-phosphate → H+ + 3,4-dihydroxy-2-butanone 4-phosphate + Formate in the cytoplasm. 3,4-Dihydroxy-2-butanone-4-phosphate synthase (EC 4.1.99.12), encoded by G_WOB72981__46__1 [WOB72981.1] or G_WOB73958__46__1 [WOB73958.1].
- 4-(1-D-Ribitylamino)-5-aminouracil + 3,4-dihydroxy-2-butanone 4-phosphate → 6,7-Dimethyl-8-(1-D-ribityl)lumazine + Phosphate + 2 H2O in the cytoplasm. Riboflavin synthase (EC 2.5.1.9, 2.5.1.78), encoded by G_WOB76286__46__1 [WOB76286.1] or G_WOB72980__46__1 [WOB72980.1].
- 2 6,7-Dimethyl-8-(1-D-ribityl)lumazine → 4-(1-D-Ribitylamino)-5-aminouracil + Riboflavin in the cytoplasm. Riboflavin synthase (EC 2.5.1.9), encoded by G_WOB76286__46__1 [WOB76286.1].
- ATP + Riboflavin → H+ + ADP + FMN in the cytoplasm. Riboflavin kinase (EC 2.7.1.26), encoded by G_WOB71507__46__1 [WOB71507.1].
- H+ + ATP + FMN → Diphosphate + Flavin adenine dinucleotide oxidized in the cytoplasm. FMN adenylyltransferase (EC 2.7.7.2), encoded by G_WOB71507__46__1 [WOB71507.1].
- H+ + FMN + Nicotinamide adenine dinucleotide - reduced → Nicotinamide adenine dinucleotide + Reduced FMN in the cytoplasm. FMN reductase (EC 1.5.1.41, 1.5.1.42, 1.5.1.36, 1.5.1.39, 1.5.1.-), encoded by G_WOB75849__46__1 [WOB75849.1].
- H+ + Riboflavin + Nicotinamide adenine dinucleotide phosphate - reduced → Nicotinamide adenine dinucleotide phosphate + Reduced riboflavin in the cytoplasm. Flavin reductase (EC 1.5.1.41, 1.5.1.30), encoded by G_WOB75849__46__1 [WOB75849.1] or G_WOB72842__46__1 [WOB72842.1].
- H+ + Riboflavin + Nicotinamide adenine dinucleotide - reduced → Nicotinamide adenine dinucleotide + Reduced riboflavin in the cytoplasm. Flavin reductase (NAD) (EC 1.5.1.41, 1.5.1.36), encoded by G_WOB75849__46__1 [WOB75849.1].
- H+ + Nicotinamide adenine dinucleotide phosphate - reduced + Oxidized glutathione ⇌ 2 Reduced glutathione + Nicotinamide adenine dinucleotide phosphate in the cytoplasm. Glutathione oxidoreductase (EC 1.8.1.7), encoded by G_WOB76131__46__1 [WOB76131.1].
- Reduced glutathione + Formaldehyde ⇌ Hydroxymethylglutathione in the cytoplasm. Formaldehyde glutathione ligase (spontaneous) (EC 4.4.1.22), spontaneous (no gene).
- Nicotinamide adenine dinucleotide + Hydroxymethylglutathione ⇌ H+ + S-Formylglutathione + Nicotinamide adenine dinucleotide - reduced in the cytoplasm. Formaldehyde dehydrogenase (EC 1.1.1.284), encoded by G_WOB74208__46__1 [WOB74208.1].
- H2O + S-Formylglutathione → H+ + Reduced glutathione + Formate in the cytoplasm. S-Formylglutathione hydralase (EC 3.1.2.12), encoded by G_WOB74146__46__1 [WOB74146.1] or G_WOB74146__46__1 [WOB74146.1].
- Nicotinamide adenine dinucleotide + H2O → 2 H+ + NMN + AMP in the cytoplasm. NAD diphosphatase (EC 3.6.1.22, 3.6.1.9), encoded by G_WOB75316__46__1 [WOB75316.1].
- H2O + NMN → Ammonium + Nicotinate D-ribonucleotide in the cytoplasm. Nicotinamide-nucleotide amidase (EC 3.5.1.42), encoded by G_WOB71955__46__1 [WOB71955.1] or G_WOB72977__46__1 [WOB72977.1].
- ATP + 4-Amino-5-hydroxymethyl-2-methylpyrimidine → H+ + 4-Amino-2-methyl-5-phosphomethylpyrimidine + ADP in the cytoplasm. Hydroxymethylpyrimidine kinase (ATP) (EC 2.7.1.49), encoded by G_WOB74453__46__1 [WOB74453.1] or G_WOB76961__46__1 [WOB76961.1].
- 4-Amino-2-methyl-5-phosphomethylpyrimidine + ATP → ADP + 2-Methyl-4-amino-5-hydroxymethylpyrimidine diphosphate in the cytoplasm. Phosphomethylpyrimidine kinase (EC 2.7.4.7), encoded by G_WOB74453__46__1 [WOB74453.1] or G_WOB76961__46__1 [WOB76961.1].
- H+ + 2-Methyl-4-amino-5-hydroxymethylpyrimidine diphosphate + 4-Methyl-5-(2-phosphoethyl)-thiazole → Diphosphate + Thiamin monophosphate in the cytoplasm. Thiamine-phosphate diphosphorylase (EC 2.5.1.3), encoded by G_WOB74548__46__1 [WOB74548.1].
- ATP + Thiamin monophosphate → Thiamine diphosphate + ADP in the cytoplasm. Thiamine-phosphate kinase (EC 2.7.4.16), encoded by G_WOB72978__46__1 [WOB72978.1].
- H2O + 2-Methyl-4-amino-5-hydroxymethylpyrimidine diphosphate → H+ + 4-Amino-2-methyl-5-phosphomethylpyrimidine + Phosphate in the cytoplasm. 2-Methyl-4-amino-5-hydroxymethylpyrimidine diphosphatase, encoded by G_WOB76209__46__1 [WOB76209.1].
- Nicotinamide adenine dinucleotide + ATP → H+ + ADP + Nicotinamide adenine dinucleotide phosphate in the cytoplasm. NAD kinase (EC 2.7.1.23), encoded by G_WOB75130__46__1 [WOB75130.1].
- Chorismate → Isochorismate in the cytoplasm. Isochorismate synthase (EC 5.4.4.2), encoded by G_WOB74924__46__1 [WOB74924.1].
- Isochorismate + H2O → Pyruvate + 2,3-Dihydro-2,3-dihydroxybenzoate in the cytoplasm. Isochorismatase (EC 3.3.2.1), encoded by G_WOB74543__46__1 [WOB74543.1] or G_WOB74958__46__1 [WOB74958.1] or G_WOB71692__46__1 [WOB71692.1].
- H+ + Glyceraldehyde 3-phosphate + Pyruvate → 1-deoxy-D-xylulose 5-phosphate + CO2 in the cytoplasm. 1-deoxy-D-xylulose 5-phosphate synthase (EC 2.2.1.7), encoded by G_WOB75613__46__1 [WOB75613.1].
- IscS with bound sulfur + H+ + 1-deoxy-D-xylulose 5-phosphate + ATP + Dehydroglycine + Nicotinamide adenine dinucleotide phosphate - reduced → Diphosphate + Nicotinamide adenine dinucleotide phosphate + 2 H2O + 4-Methyl-5-(2-phosphoethyl)-thiazole + AMP + IscS sulfur acceptor protein + CO2 in the cytoplasm. Thiazole phosphate synthesis, encoded by G_WOB71451__46__1 [WOB71451.1] and G_WOB73522__46__1 [WOB73522.1].
- L-Cysteine + IscS sulfur acceptor protein → IscS with bound sulfur + L-Alanine in the cytoplasm. ISC Cysteine desulfuration, encoded by G_WOB71451__46__1 [WOB71451.1].
- Pyridoxal 5'-phosphate + L-Alanine → Pyridoxamine 5'-phosphate + Pyruvate in the cytoplasm. Alanine transaminase, encoded by G_WOB73911__46__1 [WOB73911.1] or G_WOB75398__46__1 [WOB75398.1] or G_WOB74623__46__1 [WOB74623.1].
- Pyridoxamine 5'-phosphate + H2O → Pyridoxamine + Phosphate in the cytoplasm. Hypothetical enyme (EC 3.1.3.74), encoded by G_WOB73592__46__1 [WOB73592.1].
- Pyridoxamine + ATP → H+ + ADP + Pyridoxamine 5'-phosphate in the cytoplasm. Pyridoxamine kinase (EC 2.7.1.35), encoded by G_WOB71802__46__1 [WOB71802.1].
- O2 + Pyridoxamine 5'-phosphate + H2O → Pyridoxal 5'-phosphate + Ammonium + Hydrogen peroxide in the cytoplasm. Pyridoxamine 5'-phosphate oxidase (EC 1.4.3.5), encoded by G_WOB74913__46__1 [WOB74913.1].
- Pyridoxal 5'-phosphate + D-Alanine → Pyridoxamine 5'-phosphate + Pyruvate in the cytoplasm. D-alanine transaminase, encoded by G_WOB74623__46__1 [WOB74623.1] or G_WOB73911__46__1 [WOB73911.1] or G_WOB75398__46__1 [WOB75398.1].
- Pyridoxal 5'-phosphate + H2O → Phosphate + Pyridoxal in the cytoplasm. Pyridoxal 5-phosphate phosphatase (EC 3.1.3.74), encoded by G_WOB73592__46__1 [WOB73592.1].
- ATP + Pyridoxal → Pyridoxal 5'-phosphate + H+ + ADP in the cytoplasm. Pyridoxal kinase (EC 2.7.1.35), encoded by G_WOB71802__46__1 [WOB71802.1].
- Pimeloyl-[acyl-carrier protein] + L-Alanine → 8-Amino-7-oxononanoate + CO2 + Acyl carrier protein in the cytoplasm. 8-amino-7-oxononanoate synthase (EC 2.3.1.47), encoded by G_WOB72284__46__1 [WOB72284.1].
- S-Adenosyl-L-methionine + 8-Amino-7-oxononanoate ⇌ 7,8-Diaminononanoate + S-Adenosyl-4-methylthio-2-oxobutanoate in the cytoplasm. Adenosylmethionine-8-amino-7-oxononanoate transaminase (EC 2.6.1.62), encoded by G_WOB72283__46__1 [WOB72283.1].
- ATP + 7,8-Diaminononanoate + CO2 → 3 H+ + ADP + Phosphate + Dethiobiotin in the cytoplasm. Dethiobiotin synthase (EC 6.3.3.3), encoded by G_WOB72287__46__1 [WOB72287.1].
- S-Adenosyl-L-methionine + [2Fe-2S] iron-sulfur cluster + Dethiobiotin → H+ + L-Methionine + 5'-Deoxyadenosine + [2Fe-1S] desulfurated iron-sulfur cluster + Biotin in the cytoplasm. Biotin synthase, encoded by G_WOB72656__46__1 [WOB72656.1].
- IscS with bound sulfur + [2Fe-1S] desulfurated iron-sulfur cluster + IscU scaffold protein → IscU with bound [2Fe-2S] cluster + 4 H+ + IscS sulfur acceptor protein in the cytoplasm. ISC [2Fe-2S] regeneration, encoded by G_WOB71451__46__1 [WOB71451.1] and G_WOB71450__46__1 [WOB71450.1].
- IscU with bound [2Fe-2S] cluster + 2 IscS with bound sulfur + Flavin adenine dinucleotide reduced + 2 Fe2+ → 6 H+ + IscU with two bound [2Fe-2S] clusters + 2 IscS sulfur acceptor protein + Flavin adenine dinucleotide oxidized in the cytoplasm. ISC [2Fe-2S] Synthesis II, encoded by G_WOB71451__46__1 [WOB71451.1] and G_WOB71450__46__1 [WOB71450.1].
- 2 H+ + Flavin adenine dinucleotide reduced + IscU with two bound [2Fe-2S] clusters → IscU with bound [4Fe-4S] cluster + Flavin adenine dinucleotide oxidized in the cytoplasm. ISC [4Fe-4S] Reduction, encoded by G_WOB71450__46__1 [WOB71450.1].
- 4 H+ + IscU with bound [4Fe-4S] cluster → IscU scaffold protein + [4Fe-4S] iron-sulfur cluster in the cytoplasm. ISC [4Fe-4S] Transfer, encoded by G_WOB71449__46__1 [WOB71449.1] and G_WOB71450__46__1 [WOB71450.1].
- Octanoate (protein bound) + H+ + Nicotinamide adenine dinucleotide + 2 S-Adenosyl-L-methionine + [4Fe-4S] iron-sulfur cluster → 2 L-Methionine + 2 5'-Deoxyadenosine + 2 Fe2+ + Lipoate (protein bound) + [2Fe-2S] iron-sulfur cluster + Nicotinamide adenine dinucleotide - reduced in the cytoplasm. Lipoate synthase, encoded by G_WOB73697__46__1 [WOB73697.1].
- 5'-Deoxyadenosine + H2O → 5'-deoxyribose + Adenine in the cytoplasm. 5'-deoxyadenosine nuclosidase, no gene assigned.
- Protoporphyrin + Fe2+ → 2 H+ + Protoheme in the cytoplasm. Ferrochelatase (EC 4.99.1.1), encoded by G_WOB75132__46__1 [WOB75132.1].
- Farnesyl diphosphate + H2O + Protoheme → Diphosphate + Heme O in the cytoplasm. Heme O synthase (EC 2.5.1.-), encoded by G_WOB76944__46__1 [WOB76944.1].
- Fe2+ + [3Fe-4S] damaged iron-sulfur cluster → [4Fe-4S] iron-sulfur cluster in the cytoplasm. Iron-sulfur cluster repair, no gene assigned.
- 2 H+ + Hydrogen peroxide + 2 [4Fe-4S] iron-sulfur cluster → 2 Iron (Fe3+) + 2 H2O + 2 [3Fe-4S] damaged iron-sulfur cluster in the cytoplasm. Iron-sulfur cluster damage (peroxide, spontaneous), spontaneous (no gene).
- Flavin adenine dinucleotide reduced + 2 Iron (Fe3+) → 2 H+ + 2 Fe2+ + Flavin adenine dinucleotide oxidized in the cytoplasm. Fe(III) reduction, encoded by G_WOB75849__46__1 [WOB75849.1].
- 2 IscS with bound sulfur + Flavin adenine dinucleotide reduced + 2 Fe2+ + IscU scaffold protein → IscU with bound [2Fe-2S] cluster + 6 H+ + 2 IscS sulfur acceptor protein + Flavin adenine dinucleotide oxidized in the cytoplasm. ISC [2Fe-2S] Synthesis, encoded by G_WOB71451__46__1 [WOB71451.1] and G_WOB71450__46__1 [WOB71450.1].
- IscU with bound [2Fe-2S] cluster + 4 H+ → [2Fe-2S] iron-sulfur cluster + IscU scaffold protein in the cytoplasm. ISC [2Fe-2S] Transfer, encoded by G_WOB71449__46__1 [WOB71449.1] and G_WOB71450__46__1 [WOB71450.1].
- Fe2+ + Sirohydrochlorin → 3 H+ + Siroheme in the cytoplasm. Sirohydrochlorin ferrochelatase (EC 4.99.1.4), encoded by G_WOB72628__46__1 [WOB72628.1].
- 2 H+ + 2 Nitric oxide + 2 [4Fe-4S] iron-sulfur cluster → Nitrous oxide + 2 Iron (Fe3+) + H2O + 2 [3Fe-4S] damaged iron-sulfur cluster in the cytoplasm. Iron-sulfur cluster damage (nitrous oxide, spontaneous), spontaneous (no gene).
- SufSE with bound sulfur + ATP + H2O + [2Fe-1S] desulfurated iron-sulfur cluster + SufBCD scaffold complex → 5 H+ + SufBCD with bound [2Fe-2S] cluster + ADP + Phosphate + SufSE sulfur acceptor complex in the cytoplasm. SUF [2Fe-2S] regeneration, encoded by G_WOB72733__46__1 [WOB72733.1].
- 4 H+ + SufBCD with bound [2Fe-2S] cluster → SufBCD scaffold complex + [2Fe-2S] iron-sulfur cluster in the cytoplasm. SUF [2Fe-2S] Transfer, encoded by G_WOB71449__46__1 [WOB71449.1].
- L-Cysteine + SufSE sulfur acceptor complex → SufSE with bound sulfur + L-Alanine in the cytoplasm. SUF Cysteine desulfuration, encoded by G_WOB75630__46__1 [WOB75630.1].
- IscS with bound sulfur + MoaD Protein with bound AMP + Nicotinamide adenine dinucleotide - reduced → Nicotinamide adenine dinucleotide + MoaD Protein with thiocarboxylate + AMP + IscS sulfur acceptor protein in the cytoplasm. MoaD sulfuration (nadh, assumed), encoded by G_WOB72663__46__1 [WOB72663.1] and G_WOB71451__46__1 [WOB71451.1].
- Cyclic pyranopterin monophosphate + Copper + 2 MoaD Protein with thiocarboxylate → 5 H+ + Molybdopterin + 2 MoaD Protein with carboxylate in the cytoplasm. Molybdopterin synthase, encoded by G_WOB74919__46__1 [WOB74919.1].
- H+ + ATP + MoaD Protein with carboxylate → MoaD Protein with bound AMP + Diphosphate in the cytoplasm. Molybdopterin synthase sulfurylase, encoded by G_WOB73522__46__1 [WOB73522.1].
- H+ + Molybdopterin + ATP → Adenylated molybdopterin + Diphosphate in the cytoplasm. Molybdopterin adenylyltransferase (EC 2.7.7.75), encoded by G_WOB72591__46__1 [WOB72591.1].
- 2 H+ + Adenylated molybdopterin + Molybdate → Copper + H2O + AMP + Molybdenum cofactor in the cytoplasm. Molybdenum cofactor synthase, encoded by G_WOB72666__46__1 [WOB72666.1].
- Adenylated molybdopterin + Molybdenum cofactor → Bis-molybdenum cofactor + Copper + AMP in the cytoplasm. Bis-molybdenum cofactor synthase, encoded by G_WOB72666__46__1 [WOB72666.1].
- H+ + Bis-molybdenum cofactor + GTP → Bis-molybdopterin mono-guanine dinucleotide + Diphosphate in the cytoplasm. Bis-molybdopterin guanine dinucleotide synthase (single GDP), encoded by (G_WOB70912__46__1 [WOB70912.1] and G_WOB72667__46__1 [WOB72667.1]) or G_WOB72667__46__1 [WOB72667.1].
- H+ + Bis-molybdopterin mono-guanine dinucleotide + GTP → Bis-molybdopterin guanine dinucleotide + Diphosphate in the cytoplasm. Bis-molybdopterin guanine dinucleotide synthase, encoded by (G_WOB70912__46__1 [WOB70912.1] and G_WOB72667__46__1 [WOB72667.1]) or G_WOB72667__46__1 [WOB72667.1].
- H+ + GTP + Molybdenum cofactor → Molybdopterin guanine dinucleotide + Diphosphate in the cytoplasm. Molybdopterin guanine dinucleotide synthase, encoded by (G_WOB70912__46__1 [WOB70912.1] and G_WOB72667__46__1 [WOB72667.1]) or G_WOB72667__46__1 [WOB72667.1].
- H+ + CTP + Molybdenum cofactor → Diphosphate + Molybdopterin cytosine dinucleotide in the cytoplasm. Molybdopterin cytidine dinucleotide synthase, no gene assigned.
- 2 H+ + Adenylated molybdopterin + Tungstate → Tungsten binding cofactor + Copper + H2O + AMP in the cytoplasm. Tungsten pterin cofactor synthase, encoded by G_WOB72666__46__1 [WOB72666.1].
- Tungsten binding cofactor + Adenylated molybdopterin → Tungsten bispterin cofactor + Copper + AMP in the cytoplasm. Tungsten bispterin cofactor synthase, encoded by G_WOB72666__46__1 [WOB72666.1].
- H+ + Tungsten bispterin cofactor + GTP → Diphosphate + Tungsten bispterin cofactor mono-guanine dinucleotide in the cytoplasm. Tungsten bispterin guanine dinucleotide synthase (single GDP), encoded by (G_WOB70912__46__1 [WOB70912.1] and G_WOB72667__46__1 [WOB72667.1]) or G_WOB72667__46__1 [WOB72667.1].
- H+ + Tungsten bispterin cofactor mono-guanine dinucleotide + GTP → Tungsten bispterin cofactor guanine dinucleotide + Diphosphate in the cytoplasm. Tungsten bispterin guanine dinucleotide synthase, encoded by (G_WOB70912__46__1 [WOB70912.1] and G_WOB72667__46__1 [WOB72667.1]) or G_WOB72667__46__1 [WOB72667.1].
- Nicotinamide adenine dinucleotide + O-Phospho-4-hydroxy-L-threonine + 1-deoxy-D-xylulose 5-phosphate → H+ + Phosphate + Pyridoxine 5'-phosphate + 2 H2O + Nicotinamide adenine dinucleotide - reduced + CO2 in the cytoplasm. Pyridoxine 5'-phosphate synthase, encoded by G_WOB75623__46__1 [WOB75623.1] and G_WOB72301__46__1 [WOB72301.1].
- Pyridoxine 5'-phosphate + H2O → Pyridoxine + Phosphate in the cytoplasm. Pyridoxine 5-phosphate phosphatase (EC 3.1.3.74), encoded by G_WOB73592__46__1 [WOB73592.1].
- Pyridoxine + ATP → H+ + ADP + Pyridoxine 5'-phosphate in the cytoplasm. Pyridoxine kinase (EC 2.7.1.35), encoded by G_WOB71802__46__1 [WOB71802.1].
- Nicotinamide adenine dinucleotide + Pyridoxine 5'-phosphate → Pyridoxal 5'-phosphate + H+ + Nicotinamide adenine dinucleotide - reduced in the cytoplasm. Pyridoxine 5'-phosphate oxidase (anaerboic, no gene assigned.
- O2 + Pyridoxine 5'-phosphate → Pyridoxal 5'-phosphate + Hydrogen peroxide in the cytoplasm. Pyridoxine 5'-phosphate oxidase (EC 1.4.3.5), encoded by G_WOB74913__46__1 [WOB74913.1].
- H+ + 1-deoxy-D-xylulose 5-phosphate + Nicotinamide adenine dinucleotide phosphate - reduced → 2-C-methyl-D-erythritol 4-phosphate + Nicotinamide adenine dinucleotide phosphate in the cytoplasm. 1-deoxy-D-xylulose reductoisomerase (EC 1.1.1.267), encoded by G_WOB76436__46__1 [WOB76436.1].
- H+ + CTP + 2-C-methyl-D-erythritol 4-phosphate → 4-(cytidine 5'-diphospho)-2-C-methyl-D-erythritol + Diphosphate in the cytoplasm. 2-C-methyl-D-erythritol 4-phosphate cytidylyltransferase (EC 2.7.7.60), encoded by G_WOB75302__46__1 [WOB75302.1].
- 4-(cytidine 5'-diphospho)-2-C-methyl-D-erythritol + ATP → H+ + 2-phospho-4-(cytidine 5'-diphospho)-2-C-methyl-D-erythritol + ADP in the cytoplasm. 4-(cytidine 5'-diphospho)-2-C-methyl-D-erythritol kinase (EC 2.7.1.148), encoded by G_WOB73007__46__1 [WOB73007.1].
- 2-phospho-4-(cytidine 5'-diphospho)-2-C-methyl-D-erythritol → 2-C-methyl-D-erythritol 2,4-cyclodiphosphate + CMP in the cytoplasm. 2-C-methyl-D-erythritol 2,4-cyclodiphosphate synthase (EC 4.6.1.12), encoded by G_WOB75303__46__1 [WOB75303.1].
- 2 Flavodoxin reduced + H+ + 2-C-methyl-D-erythritol 2,4-cyclodiphosphate → H2O + 2 Flavodoxin semi oxidized + 1-hydroxy-2-methyl-2-(E)-butenyl 4-diphosphate in the cytoplasm. 2C-methyl-D-erythritol 2,4 cyclodiphosphate dehydratase, encoded by G_WOB75868__46__1 [WOB75868.1].
- H+ + 1-hydroxy-2-methyl-2-(E)-butenyl 4-diphosphate + Nicotinamide adenine dinucleotide - reduced → Nicotinamide adenine dinucleotide + H2O + Dimethylallyl diphosphate in the cytoplasm. 1-hydroxy-2-methyl-2-(E)-butenyl 4-diphosphate reductase (dmpp) (EC 1.17.1.2), encoded by G_WOB75572__46__1 [WOB75572.1].
- Isopentenyl diphosphate + Dimethylallyl diphosphate → Geranyl diphosphate + Diphosphate in the cytoplasm. Dimethylallyltranstransferase (EC 2.5.1.1), encoded by G_WOB75612__46__1 [WOB75612.1] or G_WOB73511__46__1 [WOB73511.1].
- Geranyl diphosphate + Isopentenyl diphosphate → Diphosphate + Farnesyl diphosphate in the cytoplasm. Geranyltranstransferase (EC 2.5.1.10), encoded by G_WOB75612__46__1 [WOB75612.1].
- Farnesyl diphosphate + 8 Isopentenyl diphosphate → 8 Diphosphate + Undecaprenyl diphosphate in the cytoplasm. Undecaprenyl diphosphate synthase (EC 2.5.1.31), encoded by G_WOB76434__46__1 [WOB76434.1].
- Farnesyl diphosphate + 5 Isopentenyl diphosphate → All-trans-Octaprenyl diphosphate + 5 Diphosphate in the cytoplasm. Octaprenyl pyrophosphate synthase (EC 2.5.1.90), encoded by G_WOB73511__46__1 [WOB73511.1].
- 4-Hydroxybenzoate + All-trans-Octaprenyl diphosphate → Diphosphate + 3-Octaprenyl-4-hydroxybenzoate in the cytoplasm. Hydroxybenzoate octaprenyltransferase (EC 2.5.1.39), encoded by G_WOB73768__46__1 [WOB73768.1].
- H+ + 3-Octaprenyl-4-hydroxybenzoate → 2-Octaprenylphenol + CO2 in the cytoplasm. Octaprenyl-hydroxybenzoate decarboxylase (EC 4.1.1.98), encoded by G_WOB72621__46__1 [WOB72621.1].
- Nicotinamide adenine dinucleotide + 2 ATP + 2-Octaprenylphenol + 3 H2O → 3 H+ + 2 ADP + 2 Phosphate + 2-Octaprenyl-6-hydroxyphenol + Nicotinamide adenine dinucleotide - reduced in the cytoplasm. 2-Octaprenylphenol hydroxylase (anaerobic), no gene assigned.
- S-Adenosyl-L-methionine + 2-Octaprenyl-6-hydroxyphenol → H+ + S-Adenosyl-L-homocysteine + 2-Octaprenyl-6-methoxyphenol in the cytoplasm. 2-octaprenyl-6-hydroxyphenol methylase (EC 2.1.1.222), encoded by G_WOB75510__46__1 [WOB75510.1].
- H+ + O2 + 2-Octaprenyl-6-methoxyphenol + Nicotinamide adenine dinucleotide phosphate - reduced → Nicotinamide adenine dinucleotide phosphate + H2O + 2-Octaprenyl-6-methoxy-1,4-benzoquinol in the cytoplasm. 2-octaprenyl-6-methoxyphenol hydroxylase (NADPH), encoded by G_WOB74976__46__1 [WOB74976.1].
- S-Adenosyl-L-methionine + 2-Octaprenyl-6-methoxy-1,4-benzoquinol → H+ + S-Adenosyl-L-homocysteine + 2-Octaprenyl-3-methyl-6-methoxy- 1,4-benzoquinol in the cytoplasm. 2-Octaprenyl-6-methoxy-benzoquinol methylase (EC 2.1.1.201), encoded by G_WOB74445__46__1 [WOB74445.1].
- H+ + O2 + Nicotinamide adenine dinucleotide phosphate - reduced + 2-Octaprenyl-3-methyl-6-methoxy- 1,4-benzoquinol → Nicotinamide adenine dinucleotide phosphate + 2-Octaprenyl-3-methyl-5-hydroxy-6-methoxy-1,4-benzoquinol + H2O in the cytoplasm. 2-Octaprenyl-3-methyl-6-methoxy-1,4-benzoquinol hydroxylase (NADPHl), encoded by G_WOB74268__46__1 [WOB74268.1].
- S-Adenosyl-L-methionine + 2-Octaprenyl-3-methyl-5-hydroxy-6-methoxy-1,4-benzoquinol → H+ + Ubiquinol-8 + S-Adenosyl-L-homocysteine in the cytoplasm. 3-Dimethylubiquinonol 3-methyltransferase (EC 2.1.1.64), encoded by G_WOB75510__46__1 [WOB75510.1].
- H+ + O2 + 2-Octaprenylphenol + Nicotinamide adenine dinucleotide phosphate - reduced → Nicotinamide adenine dinucleotide phosphate + H2O + 2-Octaprenyl-6-hydroxyphenol in the cytoplasm. 2-Octaprenylphenol hydroxylase (NADPH), encoded by G_WOB74268__46__1 [WOB74268.1].
- H+ + 1-hydroxy-2-methyl-2-(E)-butenyl 4-diphosphate + Nicotinamide adenine dinucleotide - reduced → Nicotinamide adenine dinucleotide + H2O + Isopentenyl diphosphate in the cytoplasm. 1-hydroxy-2-methyl-2-(E)-butenyl 4-diphosphate reductase (ipdp) (EC 1.17.1.2), encoded by G_WOB75572__46__1 [WOB75572.1].